Pathway: Other glycan degradation - Stenotrophomonas sp. WZN-1
KEGG pathway sten00511
Organism: Stenotrophomonas sp. WZN-1 (Prokaryotes > Bacteria > other Gammaproteobacteria > Stenotrophomonas)
Projected from a reference pathway through KEGG orthologs, so not all of it need apply to this organism.
Class: Metabolism > Glycan biosynthesis and metabolism

Genes
CCR98_17800: beta-hexosaminidase [K12373; EC 3.2.1.52]
CCR98_09565: beta-mannosidase [K01192; EC 3.2.1.25]
CCR98_09500: N(4)-(beta-N-acetylglucosaminyl)-L-asparaginase [K01444; EC 3.5.1.26]
